Empty model structure (CompBtBs/DenoisingFBA): Cofactor and Prosthetic Group Biosynthesis
Organism: Homo sapiens
8 reactions and 9 genes.
The model file names no subsystems; reactions are grouped by the subsystem or pathway that their identifiers have in BiGG, VMH, KEGG or MetaCyc, so a group may be only a fragment of its pathway.

- ATPc + cysteinec + glutamatec => ADPc + gammaglutamylcysteinec + Hc + Pic in the cytosol. GCL (EC 6.3.2.2), encoded by GCLC and GCLM.
- ATPc + gammaglutamylcysteinec + glycinec => ADPc + GSHc + Hc + Pic in the cytosol. GSS (EC 6.3.2.3), encoded by GSS.
- GSSGc + Hc + NADPHc => 2 GSHc + NADPc in the cytosol. cGSRnadph (EC 1.8.1.7), encoded by GSR.
- dihydrofolatec + Hc + NADPHc <=> NADPc + THFc in the cytosol. cDHFR2 (EC 1.5.1.3), encoded by DHFR.
- aspartatec + Hc => bAlac + CO2c in the cytosol. Aspartate 1-decarboxylase (EC 4.1.1.11, 4.1.1.15), encoded by GAD1.
- isopentenylpPPc <=> Dimethylallyl diphosphate in the cytosol. Isopentenyl-diphosphate D-isomerase (EC 5.3.3.2), encoded by IDI1 or IDI2.
- Dimethylallyl diphosphate + isopentenylpPPc => Geranyl diphosphate + Ppic in the cytosol. Dimethylallyltranstransferase (EC 2.5.1.1), encoded by GGPS1.
- Geranyl diphosphate + isopentenylpPPc => farnesylPPc + Ppic in the cytosol. Geranyltranstransferase (EC 2.5.1.10), encoded by GGPS1.

Genes: GCLC, GCLM, GSS, GSR, DHFR, IDI1, IDI2, GGPS1, GAD1